One subsystem of Bacillus_subtilis_subsp._subtilis_str._168_SEED_model (yw595/SEED), a genome-scale metabolic model of Bacillus subtilis subsp. subtilis str. 168: 7 reactions and 7 genes.

reaction | equation | compartment | EC | gene rule | PMID
N6-Acetyl-LL-2,6-diaminoheptanedioate amidohydrolase | H2O + N-acetyl-LL-2,6-diaminopimelate <-> Acetate + LL-2,6-Diaminopimelate | cytosol | 3.5.1.47 | peg.1421 | -
LL-2,6-Diaminoheptanedioate 2-epimerase | LL-2,6-Diaminopimelate <-> meso-2,6-Diaminopimelate | cytosol | 5.1.1.7 | peg.3223 | -
meso-2,6-Diaminoheptanedioate carboxy-lyase | H+ + meso-2,6-Diaminopimelate -> CO2 + L-Lysine | cytosol | 4.1.1.20 | peg.2343 | -
L-Aspartate-4-semialdehyde hydro-lyase (adding pyruvate and | Pyruvate + L-Aspartate4-semialdehyde -> 2 H2O + H+ + Dihydrodipicolinate | cytosol | 4.2.1.52 | peg.1680 | -
2,3,4,5-Tetrahydrodipicolinate:NADP+ oxidoreductase | NADP + tetrahydrodipicolinate <-> NADPH + H+ + Dihydrodipicolinate | cytosol | 1.3.1.26 | peg.2253 | -
Acetyl-CoA:L-2,3,4,5-tetrahydrodipicolinate N2-acetyltransferase | H2O + Acetyl-CoA + tetrahydrodipicolinate <-> CoA + L-2-Acetamido-6-oxopimelate | cytosol | 2.3.1.89 | peg.1420 | -
Acetyl-L,L-diaminopimelate aminotransferase | 2-Oxoglutarate + N-acetyl-LL-2,6-diaminopimelate <-> L-Glutamate + L-2-Acetamido-6-oxopimelate | cytosol | 2.6.1.- | peg.1402 | -

Subsystem: Lysine Biosynthesis DAP Pathway